Valine, leucine and isoleucine degradation in Scheffersomyces stipitis
Subsystem of Pichia stipitis (ModelSEED/ModelSEEDDatabase), a genome-scale metabolic model of Scheffersomyces stipitis. It holds 25 reactions.

1. (R)-2,3-Dihydroxy-3-methylpentanoate hydro-lyase (r948)
   (R)-2,3-Dihydroxy-3-methylpentanoate => H2O + (S)-3-Methyl-2-oxopentanoic acid  (c)

2. L-Isoleucine:2-oxoglutarate aminotransferase (r534)
   L-Glutamate + (S)-3-Methyl-2-oxopentanoic acid <=> 2-Oxoglutarate + L-Isoleucine  (c)

3. (3S)-3-Methyl-2-oxopentanoate carboxy-lyase (r868)
   (S)-3-Methyl-2-oxopentanoic acid <=> CO2 + 2-Methylbutanal  (c)

4. 3-Hydroxy-2-methylpropanoate:NAD+ oxidoreductase (r53)
   NAD+ + (S)-3-Hydroxyisobutyrate <=> H+ + NADH + (S)-Methylmalonate semialdehyde  (m)

5. (S)-Methylmalonate semialdehyde:NAD+ oxidoreductase (CoA-propanoylating) (r159)
   NAD+ [c] + CoA [m] + (S)-Methylmalonate semialdehyde [m] => H+ [m] + CO2 [m] + NADH [m] + Propanoyl-CoA [m]

6. (2S,3S)-3-hydroxy-2-methylbutanoyl-CoA:NAD+ oxidoreductase (r66)
   NAD+ + (2S,3S)-3-Hydroxy-2-methylbutanoyl-CoA <=> H+ + NADH + 2-Methylacetoacetyl-CoA  (m)

7. acetyl-CoA:propanoyl-CoA 2-C-acetyltransferase (r355)
   CoA + 2-Methylacetoacetyl-CoA => Acetyl-CoA + Propanoyl-CoA  (m)

8. 3-methyl-2-oxobutanoate dehydrogenase (r181)
   Thiamin diphosphate + 3-Methyl-2-oxobutanoic acid => CO2 + 2-Methyl-1-hydroxypropyl-ThPP  (m)

9. 3-methyl-2-oxobutanoate dehydrogenase (r182)
   Enzyme N6-(lipoyl)lysine + 2-Methyl-1-hydroxypropyl-ThPP => Thiamin diphosphate + [Dihydrolipoyllysine-residue (2-methylpropanoyl)transferase] S-(2-methylpropanoyl)dihydrolipoyllysine  (m)

10. 2-methylpropanoyl-CoA:enzyme N6-(dihydrolipoyl)lysine S-(2-methylpropanoyl)transferase (r357)
   CoA + [Dihydrolipoyllysine-residue (2-methylpropanoyl)transferase] S-(2-methylpropanoyl)dihydrolipoyllysine => Enzyme N6-(dihydrolipoyl)lysine + 2-Methylpropanoyl-CoA  (m)

11. 2-methylpropanoyl-CoA:(acceptor) 2,3-oxidoreductase (r235)
   NAD+ + 2-Methylpropanoyl-CoA => H+ + NADH + 2-Methylprop-2-enoyl-CoA  (m)

12. (S)-3-Hydroxyisobutyryl-CoA hydro-lyase (r903)
   H2O + 2-Methylprop-2-enoyl-CoA => (S)-3-Hydroxyisobutyryl-CoA  (m)

13. (S)-3-Hydroxyisobutyryl-CoA hydrolase (r704)
   H2O + (S)-3-Hydroxyisobutyryl-CoA => CoA + (S)-3-Hydroxyisobutyrate  (m)

14. 3-methyl-2-oxobutanoate dehydrogenase (r183)
   Thiamin diphosphate + (S)-3-Methyl-2-oxopentanoic acid => CO2 + 2-Methyl-1-hydroxybutyl-ThPP  (m)

15. 3-methyl-2-oxobutanoate dehydrogenase (2-methylpropanoyl-transferring) (r184)
   Enzyme N6-(lipoyl)lysine + 2-Methyl-1-hydroxybutyl-ThPP => Thiamin diphosphate + [Dihydrolipoyllysine-residue (2-methylpropanoyl)transferase] S-(2-methylbutanoyl)dihydrolipoyllysine  (m)

16. (S)-2-methylbutanoyl-CoA:enzyme N6-(dihydrolipoyl)lysine S-(2-methylbutanoyl)transferase (r358)
   CoA + [Dihydrolipoyllysine-residue (2-methylpropanoyl)transferase] S-(2-methylbutanoyl)dihydrolipoyllysine => Enzyme N6-(dihydrolipoyl)lysine + (S)-2-Methylbutanoyl-CoA  (m)

17. (S)-2-methylbutanoyl-CoA:acceptor 2,3-oxidoreductase (r236)
   NAD+ + (S)-2-Methylbutanoyl-CoA => H+ + NADH + 2-Methylbut-2-enoyl-CoA  (m)

18. (2S,3S)-3-Hydroxy-2-methylbutanoyl-CoA hydro-liase (r902)
   H2O + 2-Methylbut-2-enoyl-CoA => (2S,3S)-3-Hydroxy-2-methylbutanoyl-CoA  (m)

19. 3-methyl-2-oxobutanoate dehydrogenase (r185)
   Thiamin diphosphate + 4-Methyl-2-oxopentanoate => CO2 + 3-Methyl-1-hydroxybutyl-ThPP  (m)

20. 3-methyl-2-oxobutanoate dehydrogenase (r186)
   Enzyme N6-(lipoyl)lysine + 3-Methyl-1-hydroxybutyl-ThPP => Thiamin diphosphate + [Dihydrolipoyllysine-residue (2-methylpropanoyl)transferase] S-(3-methylbutanoyl)dihydrolipoyllysine  (m)

21. 3-methylbutanoyl-CoA:enzyme N6-(dihydrolipoyl)lysine S-(3-methylbutanoyl)transferase (r359)
   CoA + [Dihydrolipoyllysine-residue (2-methylpropanoyl)transferase] S-(3-methylbutanoyl)dihydrolipoyllysine => Enzyme N6-(dihydrolipoyl)lysine + 3-Methylbutanoyl-CoA  (m)

22. 3-Methylbutanoyl-CoA:(acceptor) 2,3-oxidoreductase (r237)
   NAD+ + 3-Methylbutanoyl-CoA => H+ + NADH + 3-Methylcrotonyl-CoA  (m)

23. 3-Methylcrotonoyl-CoA:carbon-dioxide ligase (ADP-forming) (r1078)
   CO2 + ATP + 3-Methylcrotonyl-CoA => ADP + Orthophosphate + 3-Methylglutaconyl-CoA  (m)

24. (S)-3-Hydroxy-3-methylglutaryl-CoA hydro-lyase (r904)
   H2O + 3-Methylglutaconyl-CoA <=> (S)-3-Hydroxy-3-methylglutaryl-CoA  (m)

25. (S)-3-hydroxy-3-methylglutaryl-CoA acetoacetate-lyase (r879)
   (S)-3-Hydroxy-3-methylglutaryl-CoA => Acetyl-CoA + Acetoacetate  (m)